AGORA2 Escherichia coli EC1869: Fructose and mannose metabolism
Organism: Escherichia coli EC1869
33 reactions and 60 genes.

reaction | equation | compartment | EC | gene rule | PMID
ADTLOR: Alditol:NADP+ 1-oxidoreductase | Glycitol + NADP+ ⇌ Aldose + H+ + NADPH | cytosol | - | WP_001186359.1 | -
ALDTLOR: Alditol:NAD+ 1-oxidoreductase | Glycitol + NAD+ ⇌ Aldose + H+ + NADH | cytosol | - | WP_001186359.1 | -
AGOR: alpha-D-Glucose:NADP+ 1-oxidoreductase | NADP+ + D-glucitol ⇌ D-glucose + H+ + NADPH | cytosol | - | WP_001186359.1 | -
XYLI2: xylose isomerase | D-glucose ⇌ D-Fructose | cytosol | 5.3.1.5 | (WP_001149589.1 or ECEC1869_RS04185) or (WP_000789986.1 or ECEC1869_RS01665) | -
DF2PP: D-Fructose 2-phosphate phosphatase | beta-D-Fructose 2-phosphate + H2O ⇌ D-Fructose + H+ + phosphate | cytosol | - | WP_001302045.1 | -
HEX7: Hexokinase (D-Fructose:ATP) | ATP + D-Fructose → ADP + D-Fructose 6-phosphate + H+ | cytosol | 2.7.1.1, 2.7.1.4 | - | -
ADP1P: ADP:D-fructose-6-phosphate 1-phosphotransferase | ADP + D-Fructose 6-phosphate ⇌ AMP + D-Fructose 1,6-bisphosphate + H+ | cytosol | - | WP_001300603.1 or WP_000621641.1 or ECEC1869_RS03005 | -
M1PD: mannitol-1-phosphate 5-dehydrogenase | D-Mannitol 1-phosphate + NAD+ ⇌ D-Fructose 6-phosphate + H+ + NADH | cytosol | 1.1.1.17 | (ECEC1869_RS04060 or WP_071525045.1 or WP_000645404.1) or (ECEC1869_RS04060 or WP_000645404.1 or WP_071525045.1) | -
MAN6PI: Mannose-6-Phosphate Isomerase | D-Mannose 6-phosphate ⇌ D-Fructose 6-phosphate | cytosol | 5.3.1.8 | WP_001170658.1 or ECEC1869_RS12235 or ECEC1869_RS12145 or ECEC1869_RS14780 | -
SBTPD: sorbitol-6-phosphate dehydrogenase | NAD+ + D-Sorbitol 6-phosphate ⇌ D-Fructose 6-phosphate + H+ + NADH | cytosol | 1.1.1.140 | (ECEC1869_RS01690 or ECEC1869_RS08520 or WP_001195421.1) or (WP_001195421.1 or ECEC1869_RS01690 or ECEC1869_RS08520) | -
KHK: Ketohexokinase | ATP + D-Fructose → ADP + D-Fructose 1-phosphate + H+ | cytosol | 2.7.1.3 | ECEC1869_RS01925 | -
FBA2: D-Fructose 1-Phosphate D-Glyceraldehyde-3-Phosphate-Lyase | D-Fructose 1-phosphate ⇌ Dihydroxyacetone phosphate + D-Glyceraldehyde | cytosol | 4.1.2.13 | (ECEC1869_RS07370 or ECEC1869_RS31155) or WP_000440775.1 | -
FCLPA: L-fuculose 1-phosphate aldolase | L-Fuculose 1-phosphate ⇌ Dihydroxyacetone phosphate + (S)-lactaldehyde | cytosol | 4.1.2.17 | ECEC1869_RS08040 or ECEC1869_RS06385 | -
RMPA: Rhamnulose-1-phosphate aldolase | L-Rhamnulose 1-phosphate ⇌ Dihydroxyacetone phosphate + (S)-lactaldehyde | cytosol | 4.1.2.19 | WP_001179721.1 or ECEC1869_RS02300 | -
TRIOK: Triokinase | ATP + D-Glyceraldehyde → ADP + Glyceraldehyde 3-phosphate + H+ | cytosol | 2.7.1.28 | WP_001301934.1 or ECEC1869_RS22040 or WP_000706350.1 | -
AMPGPH: alpha-D-mannosyl-3-phosphoglycerate phosphohydrolase | 2-(alpha-D-Mannosyl)-3-phosphoglycerate + H2O ⇌ H+ + 2(alpha-D-Mannosyl)-D-glycerate + phosphate | cytosol | - | WP_001303848.1 | -
ETLPT: ATP:erythritol 4-phosphotransferase | ATP + Erythritol ⇌ ADP + D-Erythritol 4-phosphate | cytosol | - | WP_000136788.1 or ECEC1869_RS02180 | -
FBP26: Fructose-2, 6-Bisphosphate 2-Phosphatase | beta-D-fructofuranose 2,6-bisphosphate(4-) + H2O → D-Fructose 6-phosphate + phosphate | cytosol | 3.1.3.46 | ECEC1869_RS22235 | -
FCI: L-fucose isomerase | L-fucose ⇌ L-fuculose | cytosol | 5.3.1.25 | WP_001033899.1 or ECEC1869_RS08030 | -
FCLK: L-fuculokinase | ATP + L-fuculose → ADP + L-Fuculose 1-phosphate + H+ | cytosol | 2.7.1.51 | ECEC1869_RS08025 or WP_000808390.1 | -
FK: Fucokinase | ATP + L-fucose → ADP + L-Fucose 1-phosphate + H+ | cytosol | 2.7.1.52 | WP_000091263.1 or ECEC1869_RS11190 | -
HEX4: Hexokinase (D-Mannose:ATP) | ATP + D-Mannose → ADP + H+ + D-Mannose 6-phosphate | cytosol | 2.7.1.1, 2.7.1.7 | - | -
PMANM: Phosphomannomutase | D-Mannose 1-phosphate ⇌ D-Mannose 6-phosphate | cytosol | 5.4.2.8 | ECEC1869_RS12155 or ECEC1869_RS12150 or ECEC1869_RS12250 or ECEC1869_RS12240 | -
MAN1PT2: Mannose-1-Phosphate Guanylyltransferase (GDP) | GDP + H+ + D-Mannose 1-phosphate → GDP-alpha-D-mannose(2-) + phosphate | cytosol | 2.7.7.22 | (ECEC1869_RS12235 or ECEC1869_RS12145) or (ECEC1869_RS12145 or ECEC1869_RS12235) | -
GMAND: GDP-D-Mannose Dehydratase | GDP-alpha-D-mannose(2-) → GDP-4-dehydro-6-deoxy-alpha-D-mannose(2-) + H2O | cytosol | 4.2.1.47 | WP_000048190.1 or WP_000169624.1 or ECEC1869_RS12125 or ECEC1869_RS12220 | -
GFUCS: GDP-L-Fucose Synthase | GDP-4-dehydro-6-deoxy-alpha-D-mannose(2-) + H+ + NADPH → GDP-L-fucose(2-) + NADP+ | cytosol | 1.1.1.271 | ECEC1869_RS12225 or ECEC1869_RS12130 | -
MANA4: Alpha-galactosidase (EC 3.2.1.22) | H2O + mannotriose (beta-1,4) ⇌ D-Galactose + Melibiose | cytosol | 3.2.1.22 | ECEC1869_RS01120 | -
MNLP: mannitol 1 phosphatase | H2O + D-Mannitol 1-phosphate → D-Mannitol + phosphate | cytosol | - | ECEC1869_RS19205 | -
RMI: L-rhamnose isomerase | L-Rhamnose ⇌ L-Rhamnulose | cytosol | 5.3.1.14 | (WP_001301857.1 or ECEC1869_RS02295) or (WP_001301857.1 or ECEC1869_RS02295) | -
RMK: rhamnulokinase | ATP + L-Rhamnulose → ADP + H+ + L-Rhamnulose 1-phosphate | cytosol | 2.7.1.5 | WP_000144081.1 or ECEC1869_RS02290 | -
SCALDOR: salicylaldehyde:NAD+ oxidoreductase | H2O + NAD+ + Salicylaldehyde ⇌ 2 H+ + NADH + Salicylic acid, o-Hydroxybenzoic acid | cytosol | - | WP_000799956.1 or ECEC1869_RS05030 | -
SRBL1PR: L-sorbose 1-phosphate reductase | NADPH + L-Sorbose 1-phosphate ⇌ NADP+ + D-Sorbitol 6-phosphate | cytosol | 1.1.1.- | WP_000858545.1 or ECEC1869_RS01715 | -
XYLOR: Xylitol:NADP+ oxidoreductase | NADP+ + xylitol ⇌ H+ + NADPH + aldehydo-D-xylose | cytosol | 1.1.1.179 | WP_001186359.1 | -